# De Novo Triacylglycerol Biosynthesis TG(18:0/20:1(11Z)/20:1(11Z)) (SMP0089981, PW091001)

Organism: Rattus norvegicus
Category: Metabolic

## Summary
A triglyceride (TG, triacylglycerol, TAG, or triacylglyceride) is an ester derived from glycerol and three fatty acids. Triglycerides are the main constituents of body fat in humans and other animals, as well as vegetable fat. They are also present in the blood to enable the bidirectional transference of adipose fat and blood glucose from the liver, and are a major component of human skin oils (Wikipedia). De novo biosynthesis of triglycerides is also known as the phosphatidic acid pathway, and it is mainly associated with the liver and adipose tissue. All membrane-localized enzymes are coloured dark green in the image. First, dihydroxyacetone phosphate (or glycerone phosphate) from glycolysis is used by the cytosolic enzyme glycerol-3-phosphate dehydrogenase [NAD(+)] to synthesize sn-glycerol 3-phosphate. Second, the mitochondrial outer membrane enzyme glycerol-3-phosphate acyltransferase esterifies an acyl-group to the sn-1 position of sn-glycerol 3-phosphate to form 1-acyl-sn-glycerol 3-phosphate (lysophosphatidic acid or LPA). The next three steps are localized to the endoplasmic reticulum membrane. The enzyme 1-acyl-sn-glycerol-3-phosphate acyltransferase converts LPA into phosphatidic acid (1,2-diacyl-sn-glycerol 3-phosphate) by esterifying an acyl-group to the sn-2 position of the glycerol backbone. Next, magnesium-dependent phosphatidate phosphatase catalyzes the conversion of phosphatidic acid into diacylglycerol. Last, the enzyme diacylglycerol O-acyltransferase synthesizes triacylglycerol from diacylglycerol and a fatty acyl-CoA.

## Steps
1. NADH + Dihydroxyacetone phosphate + Hydrogen Ion => NAD + Glycerol 3-phosphate; catalyst: Glycerol-3-phosphate dehydrogenase [NAD(+)], cytoplasmic (Gpd1l)
2. Stearoyl-CoA + Glycerol 3-phosphate => Coenzyme A + LPA(18:0/0:0); catalyst: Glycerol-3-phosphate acyltransferase 2, mitochondrial (Gpat2)
3. Transport: LPA(18:0/0:0) [Mitochondrial Outer Membrane] => LPA(18:0/0:0) [Endoplasmic Reticulum Membrane]
4. LPA(18:0/0:0) + Gondoyl-CoA => Coenzyme A + PA(18:0/20:1(11Z)); catalyst: 1-acylglycerol-3-phosphate O-acyltransferase 1
5. Water + PA(18:0/20:1(11Z)) => Phosphate + DG(18:0/20:1(11Z)/0:0); catalyst: Lipin 2
6. Gondoyl-CoA + DG(18:0/20:1(11Z)/0:0) => Coenzyme A + TG(18:0/20:1(11Z)/20:1(11Z))[iso3]; catalyst: Diacylglycerol O-acyltransferase (Dgat1)

## Linked pathways
Glycolysis via Dihydroxyacetone phosphate

## Proteins
Glycerol-3-phosphate dehydrogenase [NAD(+)] (Gpd1l, D3ZAP9); Glycerol-3-phosphate acyltransferase 2, mitochondrial (Gpat2, D3ZI76); 1-acylglycerol-3-phosphate O-acyltransferase 1; Lipin 2; Diacylglycerol O-acyltransferase 1 (Dgat1, Q9ERM3)

## Metabolites
Coenzyme A; DG(18:0/20:1(11Z)/0:0); Dihydroxyacetone phosphate; Glycerol 3-phosphate; Gondoyl-CoA; Hydrogen Ion; LPA(18:0/0:0); NAD; NADH; PA(18:0/20:1(11Z)); Phosphate; Stearoyl-CoA; TG(18:0/20:1(11Z)/20:1(11Z))[iso3]; Water